A KEGG organism pathway
Organism: Brucella abortus A13334 (Prokaryotes > Bacteria > Alphaproteobacteria > Brucella) (part 4 of 8)
Derived from the reference map by orthology, which does not show that the pathway is active here.

Reaction sequence 55 (genes listed for only part of it)
1. CO2 + D-Ribulose 1,5-bisphosphate <=> 3-Phospho-D-glycerate. Reaction R00024. No gene is listed for this step.
2. 3-Phospho-D-glycerate <=> 3-Phospho-D-glyceroyl phosphate. Reaction R01512 (BAA13334_I01216), as in step 4 of reaction sequence 10.
3. 3-Phospho-D-glyceroyl phosphate <=> D-Glyceraldehyde 3-phosphate. Reaction R01061 (BAA13334_I01217), as in step 5 of reaction sequence 10.
4. D-Glyceraldehyde 3-phosphate <=> Glycerone phosphate. Reaction R01015 (BAA13334_I02159), as in step 6 of reaction sequence 10.
5. D-Glyceraldehyde 3-phosphate + Glycerone phosphate <=> D-Fructose 1,6-bisphosphate. Reaction R01068 (BAA13334_II00810), as in step 7 of reaction sequence 10.
6. D-Fructose 1,6-bisphosphate <=> D-Fructose 6-phosphate. Reaction R00762 (BAA13334_II00809, BAA13334_I01949), as in step 8 of reaction sequence 10.
7. D-Fructose 6-phosphate + D-Glyceraldehyde 3-phosphate <=> D-Erythrose 4-phosphate + D-Xylulose 5-phosphate. Reaction R01067 (BAA13334_I01220), as in step 1 of reaction sequence 33.
8. D-Erythrose 4-phosphate + Glycerone phosphate <=> Sedoheptulose 1,7-bisphosphate. Sedoheptulose 1,7-bisphosphate <=> Glycerone phosphate + D-Erythrose 4-phosphate (R01829, EC 4.1.2.13). Catalysed by fructose-bisphosphate aldolase, class II: BAA13334_II00810.
9. From the product of step 7: D-Erythrose 4-phosphate + D-Fructose 6-phosphate <=> Sedoheptulose 7-phosphate + D-Glyceraldehyde 3-phosphate. Reaction R08575 (BAA13334_I01101), as in step 2 of reaction sequence 33.
10. From the product of step 8: Sedoheptulose 1,7-bisphosphate <=> Sedoheptulose 7-phosphate. Sedoheptulose 1,7-bisphosphate + H2O <=> Sedoheptulose 7-phosphate + Orthophosphate (R01845, EC 3.1.3.11, 3.1.3.37). Catalysed by fructose-1,6-bisphosphatase II / sedoheptulose-1,7-bisphosphatase: BAA13334_I01949.
11. Sedoheptulose 7-phosphate + D-Glyceraldehyde 3-phosphate <=> D-Ribose 5-phosphate + D-Xylulose 5-phosphate. Reaction R01641 (BAA13334_I01220), as in step 3 of reaction sequence 33.
12. D-Ribose 5-phosphate <=> D-Ribulose 5-phosphate. Reaction R01056. No gene is listed for this step.
13. From the product of step 11: D-Xylulose 5-phosphate <=> D-Ribulose 5-phosphate. Reaction R01529 (BAA13334_I02609), as in step 4 of reaction sequence 33.
14. D-Ribulose 5-phosphate <=> D-Ribulose 1,5-bisphosphate. Reaction R01523. No gene is listed for this step.

Reaction sequence 56 (genes listed for only part of it)
1. L-Glutamate <=> L-Glutamyl-tRNA(Glu). tRNA(Glu) + L-Glutamate + ATP <=> L-Glutamyl-tRNA(Glu) + Diphosphate + AMP (R05578, EC 6.1.1.17). Catalysed by glutamyl-tRNA synthetase: BAA13334_I02144, BAA13334_I02354.
2. L-Glutamyl-tRNA(Glu) <=> (S)-4-Amino-5-oxopentanoate. Reaction R04109. No gene is listed for this step.
3. (S)-4-Amino-5-oxopentanoate <=> 5-Aminolevulinate. 5-Aminolevulinate <=> (S)-4-Amino-5-oxopentanoate (R02272, EC 5.4.3.8). Catalysed by glutamate-1-semialdehyde 2,1-aminomutase: BAA13334_II00056.
4. 5-Aminolevulinate <=> Porphobilinogen. 2 5-Aminolevulinate <=> Porphobilinogen + 2 H2O (R00036, EC 4.2.1.24). Catalysed by porphobilinogen synthase: BAA13334_I02756.
5. Porphobilinogen <=> Hydroxymethylbilane. 4 Porphobilinogen + H2O <=> Hydroxymethylbilane + 4 Ammonia (R00084, EC 2.5.1.61). Catalysed by hydroxymethylbilane synthase: BAA13334_I00976.
6. Hydroxymethylbilane <=> Uroporphyrinogen III. Hydroxymethylbilane <=> Uroporphyrinogen III + H2O (R03165, EC 4.2.1.75). Catalysed by uroporphyrinogen-III synthase: BAA13334_I00979.
7. Uroporphyrinogen III <=> Coproporphyrinogen III. Uroporphyrinogen III <=> Coproporphyrinogen III + 4 CO2 (R03197, EC 4.1.1.37). Catalysed by uroporphyrinogen decarboxylase: BAA13334_I00688.
8. Coproporphyrinogen III <=> Protoporphyrinogen IX. Coproporphyrinogen III + Oxygen <=> Protoporphyrinogen IX + 2 CO2 + 2 H2O (R03220, EC 1.3.3.3). Catalysed by coproporphyrinogen III oxidase: BAA13334_I01494. Alternatively: Coproporphyrinogen III + 2 S-Adenosyl-L-methionine <=> Protoporphyrinogen IX + 2 CO2 + 2 L-Methionine + 2 5'-Deoxyadenosine (R06895, EC 1.3.98.3). Catalysed by oxygen-independent coproporphyrinogen III oxidase: BAA13334_I02912, BAA13334_II00207.
9. Protoporphyrinogen IX <=> Protoporphyrin. Protoporphyrinogen IX + 3 Acceptor <=> Protoporphyrin + 3 Reduced acceptor (R12605, EC 1.3.99.-). Catalysed by protoporphyrinogen IX oxidase: BAA13334_I00689.
10. Protoporphyrin <=> Heme. Protoporphyrin + Fe2+ <=> Heme + 2 H+ (R00310, EC 4.98.1.1). Catalysed by protoporphyrin/coproporphyrin ferrochelatase: BAA13334_II00329.

Reaction sequence 57 (genes listed for only part of it)
1. Uroporphyrinogen III <=> Precorrin 2. Reaction R03194 (BAA13334_I00183, BAA13334_I01906), as in step 1 of reaction sequence 53.
2. Precorrin 2 <=> Precorrin 3A. S-Adenosyl-L-methionine + Precorrin 2 <=> S-Adenosyl-L-homocysteine + Precorrin 3A + H+ (R03948, EC 2.1.1.130). Catalysed by precorrin-2/cobalt-factor-2 C20-methyltransferase: BAA13334_I01926.
3. Precorrin 3A <=> Precorrin 3B. Precorrin 3A + Oxygen + NADH + H+ <=> Precorrin 3B + NAD+ + H2O (R05217, EC 1.14.13.83). Catalysed by precorrin-3B synthase: BAA13334_I01930.
4. Precorrin 3B <=> Precorrin 4. S-Adenosyl-L-methionine + Precorrin 3B <=> S-Adenosyl-L-homocysteine + Precorrin 4 (R05180, EC 2.1.1.131). Catalysed by precorrin-3B C17-methyltransferase / cobalt-factor III methyltransferase: BAA13334_I01900; cobalt-precorrin 5A hydrolase / cobalt-factor III methyltransferase / precorrin-3B C17-methyltransferase: BAA13334_I01925.
5. Precorrin 4 <=> Precorrin 5. S-Adenosyl-L-methionine + Precorrin 4 <=> S-Adenosyl-L-homocysteine + Precorrin 5 (R05181, EC 2.1.1.133). Catalysed by precorrin-4/cobalt-precorrin-4 C11-methyltransferase: BAA13334_I01901.
6. Precorrin 5 <=> Precorrin 6X. Reaction R05219. No gene is listed for this step.
7. Precorrin 6X <=> Precorrin 6Y. Precorrin 6Y + NADP+ <=> Precorrin 6X + NADPH + H+ (R05150, EC 1.3.1.54). Catalysed by precorrin-6A/cobalt-precorrin-6A reductase: BAA13334_I01904.
8. Precorrin 6Y <=> Precorrin 8X. 2 S-Adenosyl-L-methionine + Precorrin 6Y <=> 2 S-Adenosyl-L-homocysteine + Precorrin 8X + CO2 (R05149, EC 2.1.1.132). Catalysed by precorrin-6B C5,15-methyltransferase / cobalt-precorrin-6B C5,C15-methyltransferase: BAA13334_I01931.
9. Precorrin 8X <=> Hydrogenobyrinate (R05177, EC 5.4.99.61). Catalysed by precorrin-8X/cobalt-precorrin-8 methylmutase: BAA13334_I01928.
10. Hydrogenobyrinate <=> Hydrogenobyrinate a,c diamide. Hydrogenobyrinate + 2 L-Glutamine + 2 ATP + 2 H2O <=> Hydrogenobyrinate a,c diamide + 2 Orthophosphate + 2 L-Glutamate + 2 ADP (R05224, EC 6.3.5.9). Catalysed by cobyrinic acid a,c-diamide synthase: BAA13334_I01909.
11. Hydrogenobyrinate a,c diamide <=> Cob(II)yrinate a,c diamide. Hydrogenobyrinate a,c diamide + Cobalt ion + ATP + H2O <=> Cob(II)yrinate a,c diamide + Orthophosphate + ADP + H+ (R05227, EC 6.6.1.2). Catalysed by cobaltochelatase CobN: BAA13334_I01894; cobaltochelatase CobS: BAA13334_I00760; cobaltochelatase CobT: BAA13334_I00763.

Reaction sequence 58 (genes listed for only part of it)
1. Cob(II)yrinate a,c diamide <=> Adenosyl cobyrinate a,c diamide. 2 ATP + 2 Cob(II)yrinate a,c diamide + [Reduced NADPH---hemoprotein reductase] <=> 2 Triphosphate + 2 Adenosyl cobyrinate a,c diamide + [Oxidized NADPH---hemoprotein reductase] (R12184, EC 2.5.1.17). Catalysed by cob(I)alamin adenosyltransferase: BAA13334_I00832; cob(I)alamin adenosyltransferase: BAA13334_I01895.
2. Adenosyl cobyrinate a,c diamide <=> Adenosyl cobyrinate hexaamide. Adenosyl cobyrinate a,c diamide + 4 L-Glutamine + 4 ATP + 4 H2O <=> Adenosyl cobyrinate hexaamide + 4 L-Glutamate + 4 Orthophosphate + 4 ADP (R05225, EC 6.3.5.10). Catalysed by adenosylcobyric acid synthase: BAA13334_I01884.
3. Adenosyl cobyrinate hexaamide <=> Adenosyl cobinamide. ATP + Adenosyl cobyrinate hexaamide + (R)-1-Aminopropan-2-ol <=> ADP + Orthophosphate + Adenosyl cobinamide (R07302, EC 6.3.1.10). Catalysed by cobalamin biosynthesis protein CobC: BAA13334_I01910; adenosylcobinamide-phosphate synthase: BAA13334_I01912.
4. Adenosyl cobinamide <=> Adenosyl cobinamide phosphate. Adenosyl cobinamide + ATP <=> Adenosyl cobinamide phosphate + ADP (R05221, EC 2.7.1.156). Catalysed by adenosylcobinamide kinase / adenosylcobinamide-phosphate guanylyltransferase: BAA13334_I01889. Alternatively: Adenosyl cobinamide + GTP <=> Adenosyl cobinamide phosphate + GDP (R06558, EC 2.7.1.156). Catalysed by adenosylcobinamide kinase / adenosylcobinamide-phosphate guanylyltransferase: BAA13334_I01889.
- Alternative to steps 3-4: Adenosyl cobyrinate hexaamide <=> Adenosyl cobinamide phosphate. Adenosyl cobyrinate hexaamide + D-1-Aminopropan-2-ol O-phosphate + ATP <=> Adenosyl cobinamide phosphate + ADP + Orthophosphate (R06529, EC 6.3.1.10). Catalysed by cobalamin biosynthesis protein CobC: BAA13334_I01910; adenosylcobinamide-phosphate synthase: BAA13334_I01912.
5. Adenosyl cobinamide phosphate <=> Adenosine-GDP-cobinamide. Adenosyl cobinamide phosphate + GTP <=> Adenosine-GDP-cobinamide + Diphosphate (R05222, EC 2.7.7.62). Catalysed by adenosylcobinamide kinase / adenosylcobinamide-phosphate guanylyltransferase: BAA13334_I01889.
6. New starting compound: Dimethylbenzimidazole <=> N1-(5-Phospho-alpha-D-ribosyl)-5,6-dimethylbenzimidazole. Nicotinate D-ribonucleotide + Dimethylbenzimidazole <=> Nicotinate + N1-(5-Phospho-alpha-D-ribosyl)-5,6-dimethylbenzimidazole + H+ (R04148, EC 2.4.2.21). Catalysed by nicotinate-nucleotide--dimethylbenzimidazole phosphoribosyltransferase: BAA13334_I02584.
7. N1-(5-Phospho-alpha-D-ribosyl)-5,6-dimethylbenzimidazole <=> alpha-Ribazole. Reaction R04594. No gene is listed for this step.
8. Adenosine-GDP-cobinamide + alpha-Ribazole <=> Cobamide coenzyme. Cobamide coenzyme + GMP <=> Adenosine-GDP-cobinamide + alpha-Ribazole (R05223, EC 2.7.8.26). Catalysed by adenosylcobinamide-GDP ribazoletransferase: BAA13334_I02585.

Reaction sequence 59 (genes listed for only part of it)
1. GTP <=> 2,5-Diamino-6-(5-phospho-D-ribosylamino)pyrimidin-4(3H)-one. GTP + 4 H2O <=> Formate + 2,5-Diamino-6-(5-phospho-D-ribosylamino)pyrimidin-4(3H)-one + 2 Orthophosphate (R00425, EC 3.5.4.25). Catalysed by 3,4-dihydroxy 2-butanone 4-phosphate synthase / GTP cyclohydrolase II: BAA13334_I03242.
2. 2,5-Diamino-6-(5-phospho-D-ribosylamino)pyrimidin-4(3H)-one <=> 5-Amino-6-(5'-phosphoribosylamino)uracil. 2,5-Diamino-6-(5-phospho-D-ribosylamino)pyrimidin-4(3H)-one + H2O <=> 5-Amino-6-(5'-phosphoribosylamino)uracil + Ammonia (R03459, EC 3.5.4.26). Catalysed by diaminohydroxyphosphoribosylaminopyrimidine deaminase / 5-amino-6-(5-phosphoribosylamino)uracil reductase: BAA13334_I02743.
3. 5-Amino-6-(5'-phosphoribosylamino)uracil <=> 5-Amino-6-(5'-phospho-D-ribitylamino)uracil. 5-Amino-6-(5'-phospho-D-ribitylamino)uracil + NADP+ <=> 5-Amino-6-(5'-phosphoribosylamino)uracil + NADPH + H+ (R03458, EC 1.1.1.193). Catalysed by diaminohydroxyphosphoribosylaminopyrimidine deaminase / 5-amino-6-(5-phosphoribosylamino)uracil reductase: BAA13334_I02743.
4. 5-Amino-6-(5'-phospho-D-ribitylamino)uracil <=> 5-Amino-6-(1-D-ribitylamino)uracil. Reaction R07280. No gene is listed for this step.
5. New starting compound: D-Ribulose 5-phosphate <=> L-3,4-Dihydroxybutan-2-one 4-phosphate. D-Ribulose 5-phosphate <=> L-3,4-Dihydroxybutan-2-one 4-phosphate + Formate (R07281, EC 4.1.99.12). Catalysed by 3,4-dihydroxy 2-butanone 4-phosphate synthase / GTP cyclohydrolase II: BAA13334_I03242.
6. 5-Amino-6-(1-D-ribitylamino)uracil + L-3,4-Dihydroxybutan-2-one 4-phosphate <=> 6,7-Dimethyl-8-(D-ribityl)lumazine. 5-Amino-6-(1-D-ribitylamino)uracil + L-3,4-Dihydroxybutan-2-one 4-phosphate <=> 6,7-Dimethyl-8-(D-ribityl)lumazine + 2 H2O + Orthophosphate (R04457, EC 2.5.1.78). Catalysed by 6,7-dimethyl-8-ribityllumazine synthase: BAA13334_I02739, BAA13334_II01095.
7. 6,7-Dimethyl-8-(D-ribityl)lumazine <=> Riboflavin. 2 6,7-Dimethyl-8-(D-ribityl)lumazine <=> Riboflavin + 5-Amino-6-(1-D-ribitylamino)uracil (R00066, EC 2.5.1.9). Catalysed by riboflavin synthase: BAA13334_I02741.
8. Riboflavin <=> FMN. ATP + Riboflavin <=> ADP + FMN (R00549, EC 2.7.1.26). Catalysed by riboflavin kinase / FMN adenylyltransferase: BAA13334_II00527.
9. FMN <=> FAD. ATP + FMN <=> Diphosphate + FAD (R00161, EC 2.7.7.2). Catalysed by riboflavin kinase / FMN adenylyltransferase: BAA13334_II00527.

Reaction sequence 60 (genes listed for only part of it)
1. UDP-N-acetyl-alpha-D-glucosamine <=> UDP-3-O-(3-hydroxytetradecanoyl)-N-acetylglucosamine. (3R)-3-Hydroxytetradecanoyl-[acyl-carrier protein] + UDP-N-acetyl-alpha-D-glucosamine <=> Acyl-carrier protein + UDP-3-O-(3-hydroxytetradecanoyl)-N-acetylglucosamine (R04567, EC 2.3.1.129). Catalysed by UDP-N-acetylglucosamine acyltransferase: BAA13334_I02137.
2. UDP-3-O-(3-hydroxytetradecanoyl)-N-acetylglucosamine <=> UDP-3-O-(3-hydroxytetradecanoyl)-D-glucosamine. UDP-3-O-(3-hydroxytetradecanoyl)-N-acetylglucosamine + H2O <=> UDP-3-O-(3-hydroxytetradecanoyl)-D-glucosamine + Acetate (R04587, EC 3.5.1.108). Catalysed by UDP-3-O-[3-hydroxymyristoyl] N-acetylglucosamine deacetylase: BAA13334_I01699.
3. UDP-3-O-(3-hydroxytetradecanoyl)-D-glucosamine <=> UDP-2,3-bis(3-hydroxytetradecanoyl)glucosamine. UDP-3-O-(3-hydroxytetradecanoyl)-D-glucosamine + (3R)-3-Hydroxytetradecanoyl-[acyl-carrier protein] <=> UDP-2,3-bis(3-hydroxytetradecanoyl)glucosamine + Acyl-carrier protein (R04550, EC 2.3.1.191). Catalysed by UDP-3-O-[3-hydroxymyristoyl] glucosamine N-acyltransferase: BAA13334_I02135.
4. UDP-2,3-bis(3-hydroxytetradecanoyl)glucosamine <=> Lipid X. UDP-2,3-bis(3-hydroxytetradecanoyl)glucosamine + H2O <=> UMP + Lipid X (R04549, EC 3.6.1.54). Catalysed by UDP-2,3-diacylglucosamine hydrolase: BAA13334_I02139.
5. UDP-2,3-bis(3-hydroxytetradecanoyl)glucosamine + Lipid X <=> Lipid A disaccharide. UDP-2,3-bis(3-hydroxytetradecanoyl)glucosamine + Lipid X <=> UDP + Lipid A disaccharide (R04606, EC 2.4.1.182). Catalysed by lipid-A-disaccharide synthase: BAA13334_I02141.
6. Lipid A disaccharide <=> 2,3,2'3'-Tetrakis(3-hydroxytetradecanoyl)-D-glucosaminyl-1,6-beta-D-glucosamine 1,4'-bisphosphate. ATP + Lipid A disaccharide <=> ADP + 2,3,2'3'-Tetrakis(3-hydroxytetradecanoyl)-D-glucosaminyl-1,6-beta-D-glucosamine 1,4'-bisphosphate (R04657, EC 2.7.1.130). Catalysed by tetraacyldisaccharide 4'-kinase: BAA13334_II00553.
7. 2,3,2'3'-Tetrakis(3-hydroxytetradecanoyl)-D-glucosaminyl-1,6-beta-D-glucosamine 1,4'-bisphosphate <=> 3-Deoxy-D-manno-octulosonyl-lipid IV(A). 2,3,2'3'-Tetrakis(3-hydroxytetradecanoyl)-D-glucosaminyl-1,6-beta-D-glucosamine 1,4'-bisphosphate + CMP-3-deoxy-D-manno-octulosonate <=> 3-Deoxy-D-manno-octulosonyl-lipid IV(A) + CMP (R04658, EC 2.4.99.12). Catalysed by 3-deoxy-D-manno-octulosonic-acid transferase: BAA13334_II00550.
8. 3-Deoxy-D-manno-octulosonyl-lipid IV(A) <=> KDO2-lipid IVA. 3-Deoxy-D-manno-octulosonyl-lipid IV(A) + CMP-3-deoxy-D-manno-octulosonate <=> KDO2-lipid IVA + CMP (R05074, EC 2.4.99.13). Catalysed by 3-deoxy-D-manno-octulosonic-acid transferase: BAA13334_II00550.
9. KDO2-lipid IVA <=> Lauroyl-KDO2-lipid IV(A). Reaction R05146. No gene is listed for this step.
10. Lauroyl-KDO2-lipid IV(A) <=> KDO2-lipid A. Reaction R05075. No gene is listed for this step.

Reaction sequence 61 (genes listed for only part of it)
1. L-Aspartate <=> 4-Phospho-L-aspartate. Reaction R00480 (BAA13334_I01004), as in step 1 of reaction sequence 7.
2. 4-Phospho-L-aspartate <=> L-Aspartate 4-semialdehyde. Reaction R02291 (BAA13334_II00792), as in step 2 of reaction sequence 7.
3. L-Aspartate 4-semialdehyde <=> L-Homoserine. Reaction R01773 (BAA13334_I01948), as in step 3 of reaction sequence 17. Alternatively: Reaction R01775 (BAA13334_I01948), as in step 3 of reaction sequence 17.
4. L-Homoserine <=> O-Succinyl-L-homoserine. Succinyl-CoA + L-Homoserine <=> CoA + O-Succinyl-L-homoserine (R01777, EC 2.3.1.46). Catalysed by homoserine O-succinyltransferase/O-acetyltransferase: BAA13334_II01397.
5. O-Succinyl-L-homoserine <=> L-Cystathionine. Reaction R03260. No gene is listed for this step.
6. From the product of step 3: L-Homoserine <=> O-Phospho-L-homoserine. Reaction R01771 (BAA13334_I03164), as in step 4 of reaction sequence 17.
7. O-Phospho-L-homoserine <=> L-Cystathionine. Reaction R13363. No gene is listed for this step.
8. L-Cystathionine <=> L-Homocysteine. L-Cystathionine + H2O <=> L-Homocysteine + Ammonia + Pyruvate (R01286, EC 4.4.1.13). Catalysed by cysteine-S-conjugate beta-lyase: BAA13334_I02783.
9. L-Homocysteine <=> L-Methionine. 5-Methyltetrahydrofolate + L-Homocysteine <=> Tetrahydrofolate + L-Methionine (R00946, EC 2.1.1.13). Catalysed by 5-methyltetrahydrofolate--homocysteine methyltransferase: BAA13334_I00166.

Reaction sequence 62 (genes listed for only part of it)
1. Malonyl-[acyl-carrier protein] <=> Malonyl-[acp] methyl ester. Reaction R09543. No gene is listed for this step.
2. Malonyl-[acp] methyl ester <=> 3-Ketoglutaryl-[acp] methyl ester. Malonyl-[acp] methyl ester + Malonyl-[acyl-carrier protein] <=> 3-Ketoglutaryl-[acp] methyl ester + CO2 + Acyl-carrier protein (R10115, EC 2.3.1.179, 2.3.1.41). Catalysed by 3-oxoacyl-[acyl-carrier-protein] synthase I: BAA13334_I00497; 3-oxoacyl-[acyl-carrier-protein] synthase II: BAA13334_I02601, BAA13334_I02603, BAA13334_I03190.
3. 3-Ketoglutaryl-[acp] methyl ester <=> 3-Hydroxyglutaryl-[acp] methyl ester. 3-Ketoglutaryl-[acp] methyl ester + NADPH + H+ <=> 3-Hydroxyglutaryl-[acp] methyl ester + NADP+ (R10116, EC 1.1.1.100). Catalysed by 3-oxoacyl-[acyl-carrier protein] reductase: BAA13334_I03193, BAA13334_II00263, BAA13334_II00955, BAA13334_II01512, BAA13334_II01736.
4. 3-Hydroxyglutaryl-[acp] methyl ester <=> Enoylglutaryl-[acp] methyl ester. 3-Hydroxyglutaryl-[acp] methyl ester <=> Enoylglutaryl-[acp] methyl ester + H2O (R10117, EC 4.2.1.59). Catalysed by 3-hydroxyacyl-[acyl-carrier-protein] dehydratase: BAA13334_I02136.
5. Enoylglutaryl-[acp] methyl ester <=> Glutaryl-[acp] methyl ester. Enoylglutaryl-[acp] methyl ester + NADPH + H+ <=> Glutaryl-[acp] methyl ester + NADP+ (R10118, EC 1.3.1.10). Catalysed by enoyl-[acyl-carrier protein] reductase I: BAA13334_I00498, BAA13334_I03256.
6. Glutaryl-[acp] methyl ester <=> 3-Ketopimeloyl-[acp] methyl ester. Glutaryl-[acp] methyl ester + Malonyl-[acyl-carrier protein] <=> 3-Ketopimeloyl-[acp] methyl ester + CO2 + Acyl-carrier protein (R10119, EC 2.3.1.179, 2.3.1.41). Catalysed by 3-oxoacyl-[acyl-carrier-protein] synthase I: BAA13334_I00497; 3-oxoacyl-[acyl-carrier-protein] synthase II: BAA13334_I02601, BAA13334_I02603, BAA13334_I03190.
7. 3-Ketopimeloyl-[acp] methyl ester <=> 3-Hydroxypimeloyl-[acp] methyl ester. 3-Ketopimeloyl-[acp] methyl ester + NADPH + H+ <=> 3-Hydroxypimeloyl-[acp] methyl ester + NADP+ (R10120, EC 1.1.1.100). Catalysed by 3-oxoacyl-[acyl-carrier protein] reductase: BAA13334_I03193, BAA13334_II00263, BAA13334_II00955, BAA13334_II01512, BAA13334_II01736.
8. 3-Hydroxypimeloyl-[acp] methyl ester <=> Enoylpimeloyl-[acp] methyl ester. 3-Hydroxypimeloyl-[acp] methyl ester <=> Enoylpimeloyl-[acp] methyl ester + H2O (R10121, EC 4.2.1.59). Catalysed by 3-hydroxyacyl-[acyl-carrier-protein] dehydratase: BAA13334_I02136.
9. Enoylpimeloyl-[acp] methyl ester <=> Pimeloyl-[acyl-carrier protein] methyl ester. Enoylpimeloyl-[acp] methyl ester + NADPH + H+ <=> Pimeloyl-[acyl-carrier protein] methyl ester + NADP+ (R10122, EC 1.3.1.10). Catalysed by enoyl-[acyl-carrier protein] reductase I: BAA13334_I00498, BAA13334_I03256.
10. Pimeloyl-[acyl-carrier protein] methyl ester <=> Pimeloyl-[acyl-carrier protein]. Reaction R09725. No gene is listed for this step.

Reaction sequence 63 (genes listed for only part of it)
1. D-Glyceraldehyde 3-phosphate + Pyruvate <=> 1-Deoxy-D-xylulose 5-phosphate. Pyruvate + D-Glyceraldehyde 3-phosphate <=> 1-Deoxy-D-xylulose 5-phosphate + CO2 (R05636, EC 2.2.1.7). Catalysed by 1-deoxy-D-xylulose-5-phosphate synthase: BAA13334_I03232.
2. 1-Deoxy-D-xylulose 5-phosphate <=> 2-C-Methyl-D-erythritol 4-phosphate. Reaction R05688. No gene is listed for this step.
3. 2-C-Methyl-D-erythritol 4-phosphate <=> 4-(Cytidine 5'-diphospho)-2-C-methyl-D-erythritol. 2-C-Methyl-D-erythritol 4-phosphate + CTP <=> 4-(Cytidine 5'-diphospho)-2-C-methyl-D-erythritol + Diphosphate (R05633, EC 2.7.7.60). Catalysed by 2-C-methyl-D-erythritol 4-phosphate cytidylyltransferase / 2-C-methyl-D-erythritol 2,4-cyclodiphosphate synthase: BAA13334_I02182.
4. 4-(Cytidine 5'-diphospho)-2-C-methyl-D-erythritol <=> 2-Phospho-4-(cytidine 5'-diphospho)-2-C-methyl-D-erythritol. 4-(Cytidine 5'-diphospho)-2-C-methyl-D-erythritol + ATP <=> 2-Phospho-4-(cytidine 5'-diphospho)-2-C-methyl-D-erythritol + ADP (R05634, EC 2.7.1.148). Catalysed by 4-diphosphocytidyl-2-C-methyl-D-erythritol kinase: BAA13334_I03296.
5. 2-Phospho-4-(cytidine 5'-diphospho)-2-C-methyl-D-erythritol <=> 2-C-Methyl-D-erythritol 2,4-cyclodiphosphate. 2-Phospho-4-(cytidine 5'-diphospho)-2-C-methyl-D-erythritol <=> 2-C-Methyl-D-erythritol 2,4-cyclodiphosphate + CMP (R05637, EC 4.6.1.12). Catalysed by 2-C-methyl-D-erythritol 4-phosphate cytidylyltransferase / 2-C-methyl-D-erythritol 2,4-cyclodiphosphate synthase: BAA13334_I02182.
6. 2-C-Methyl-D-erythritol 2,4-cyclodiphosphate <=> 1-Hydroxy-2-methyl-2-butenyl 4-diphosphate. 2-C-Methyl-D-erythritol 2,4-cyclodiphosphate + 2 Reduced ferredoxin <=> 1-Hydroxy-2-methyl-2-butenyl 4-diphosphate + H2O + 2 Oxidized ferredoxin (R08689, EC 1.17.7.1). Catalysed by (E)-4-hydroxy-3-methylbut-2-enyl-diphosphate synthase: BAA13334_I01141. Alternatively: 1-Hydroxy-2-methyl-2-butenyl 4-diphosphate + H2O + Oxidized flavodoxin <=> 2-C-Methyl-D-erythritol 2,4-cyclodiphosphate + Reduced flavodoxin (R10859, EC 1.17.7.3). Catalysed by (E)-4-hydroxy-3-methylbut-2-enyl-diphosphate synthase: BAA13334_I01141.
7. 1-Hydroxy-2-methyl-2-butenyl 4-diphosphate <=> Isopentenyl diphosphate. 1-Hydroxy-2-methyl-2-butenyl 4-diphosphate + 2 Reduced ferredoxin + 2 H+ <=> Isopentenyl diphosphate + 2 Oxidized ferredoxin + H2O (R05884, EC 1.17.7.4). Catalysed by 4-hydroxy-3-methylbut-2-en-1-yl diphosphate reductase: BAA13334_I03167.
8. Isopentenyl diphosphate <=> Dimethylallyl diphosphate. Reaction R01123. No gene is listed for this step.

Reaction sequence 64
1. L-Glutamine <=> Carbamoyl phosphate. 2 ATP + L-Glutamine + HCO3- + H2O <=> 2 ADP + Orthophosphate + L-Glutamate + Carbamoyl phosphate (R00575, EC 6.3.5.5). Catalysed by carbamoyl-phosphate synthase large subunit: BAA13334_I01595; carbamoyl-phosphate synthase small subunit: BAA13334_I01602.
2. Carbamoyl phosphate <=> N-Carbamoyl-L-aspartate. Carbamoyl phosphate + L-Aspartate <=> Orthophosphate + N-Carbamoyl-L-aspartate (R01397, EC 2.1.3.2). Catalysed by aspartate carbamoyltransferase catalytic subunit: BAA13334_II01225.
3. N-Carbamoyl-L-aspartate <=> (S)-Dihydroorotate. (S)-Dihydroorotate + H2O <=> N-Carbamoyl-L-aspartate (R01993, EC 3.5.2.3). Catalysed by dihydroorotase: BAA13334_I02895, BAA13334_II01224.
4. (S)-Dihydroorotate <=> Orotate. (S)-Dihydroorotate + Quinone <=> Orotate + Hydroquinone (R01868, EC 1.3.5.2). Catalysed by dihydroorotate dehydrogenase: BAA13334_I03423.
5. Orotate + 5-Phospho-alpha-D-ribose 1-diphosphate <=> Orotidine 5'-phosphate. Orotidine 5'-phosphate + Diphosphate <=> Orotate + 5-Phospho-alpha-D-ribose 1-diphosphate (R01870, EC 2.4.2.10). Catalysed by orotate phosphoribosyltransferase: BAA13334_I02915.
6. Orotidine 5'-phosphate <=> UMP. Orotidine 5'-phosphate <=> UMP + CO2 (R00965, EC 4.1.1.23). Catalysed by orotidine-5'-phosphate decarboxylase: BAA13334_I00571.

Reaction sequence 65 (genes listed for only part of it)
1. D-Erythrose 4-phosphate <=> 4-Phospho-D-erythronate. Reaction R01825. No gene is listed for this step.
2. 4-Phospho-D-erythronate <=> 2-Oxo-3-hydroxy-4-phosphobutanoate. Reaction R04210. No gene is listed for this step.
3. 2-Oxo-3-hydroxy-4-phosphobutanoate <=> O-Phospho-4-hydroxy-L-threonine. O-Phospho-4-hydroxy-L-threonine + 2-Oxoglutarate <=> 2-Oxo-3-hydroxy-4-phosphobutanoate + L-Glutamate (R05085, EC 2.6.1.52). Catalysed by phosphoserine aminotransferase: BAA13334_I01288.
4. O-Phospho-4-hydroxy-L-threonine <=> 2-Amino-3-oxo-4-phosphonooxybutyrate. O-Phospho-4-hydroxy-L-threonine + NAD+ <=> 2-Amino-3-oxo-4-phosphonooxybutyrate + NADH + H+ (R05681, EC 1.1.1.262). Catalysed by 4-hydroxythreonine-4-phosphate dehydrogenase: BAA13334_I02872.
5. 2-Amino-3-oxo-4-phosphonooxybutyrate <=> 3-Amino-2-oxopropyl phosphate. 2-Amino-3-oxo-4-phosphonooxybutyrate <=> 3-Amino-2-oxopropyl phosphate + CO2 (R07406, EC 1.1.1.262). Catalysed by 4-hydroxythreonine-4-phosphate dehydrogenase: BAA13334_I02872.
6. 3-Amino-2-oxopropyl phosphate <=> Pyridoxine phosphate. 3-Amino-2-oxopropyl phosphate + 1-Deoxy-D-xylulose 5-phosphate <=> Pyridoxine phosphate + Orthophosphate + 2 H2O (R05838, EC 2.6.99.2). Catalysed by pyridoxine 5-phosphate synthase: BAA13334_I01765.
7. Pyridoxine phosphate <=> Pyridoxal phosphate. Pyridoxine phosphate + Oxygen <=> Hydrogen peroxide + Pyridoxal phosphate (R00278, EC 1.4.3.5). Catalysed by pyridoxamine 5'-phosphate oxidase: BAA13334_I03260.

Reaction sequence 66 (genes listed for only part of it)
1. Betaine <=> N,N-Dimethylglycine. Betaine + NADH + H+ + Oxygen <=> N,N-Dimethylglycine + NAD+ + Formaldehyde + H2O (R13016, EC 1.14.13.251). Catalysed by glycine betaine monooxygenase A: BAA13334_I01634; glycine betaine monooxygenase B: BAA13334_I01632.
2. N,N-Dimethylglycine <=> Sarcosine. Reaction R01564 or R01565 or R13028. No gene is listed for this step.
3. Sarcosine <=> Glycine. Sarcosine + H2O + Oxygen <=> Glycine + Formaldehyde + Hydrogen peroxide (R00610, EC 1.5.3.1). Catalysed by sarcosine oxidase, subunit alpha: BAA13334_I00090, BAA13334_I00092, BAA13334_I00093; sarcosine oxidase, subunit beta: BAA13334_I00097; sarcosine oxidase, subunit delta: BAA13334_I00095; sarcosine oxidase, subunit gamma: BAA13334_I00089. Alternatively: Sarcosine + Tetrahydrofolate + Oxygen <=> Glycine + 5,10-Methylenetetrahydrofolate + Hydrogen peroxide (R12967, EC 1.5.3.24). Catalysed by sarcosine oxidase, subunit alpha: BAA13334_I00090, BAA13334_I00092, BAA13334_I00093; sarcosine oxidase, subunit beta: BAA13334_I00097; sarcosine oxidase, subunit delta: BAA13334_I00095; sarcosine oxidase, subunit gamma: BAA13334_I00089.
4. Glycine <=> L-Serine. 5,10-Methylenetetrahydrofolate + Glycine + H2O <=> Tetrahydrofolate + L-Serine (R00945, EC 2.1.2.1). Catalysed by glycine hydroxymethyltransferase: BAA13334_I02747.
5. L-Serine <=> Pyruvate. L-Serine <=> Pyruvate + Ammonia (R00220, EC 4.3.1.17, 4.3.1.19). Catalysed by L-serine dehydratase: BAA13334_I02103; threonine dehydratase: BAA13334_I02300.

Reaction sequence 67 (genes listed for only part of it)
1. Chorismate <=> 4-Hydroxybenzoate. Reaction R01302. No gene is listed for this step.
2. 4-Hydroxybenzoate + all-trans-Polyprenyl diphosphate <=> 4-Hydroxy-3-polyprenylbenzoate. all-trans-Polyprenyl diphosphate + 4-Hydroxybenzoate <=> 4-Hydroxy-3-polyprenylbenzoate + Diphosphate (R05000, EC 2.5.1.39). Catalysed by 4-hydroxybenzoate polyprenyltransferase: BAA13334_I03261.
3. 4-Hydroxy-3-polyprenylbenzoate <=> 2-Polyprenylphenol. 2-Polyprenylphenol + CO2 <=> 4-Hydroxy-3-polyprenylbenzoate (R04985, EC 4.1.1.98). Catalysed by 4-hydroxy-3-polyprenylbenzoate decarboxylase: BAA13334_II01633; flavin prenyltransferase: BAA13334_II01632.
4. 2-Polyprenylphenol <=> 2-Polyprenyl-6-hydroxyphenol. 2-Polyprenylphenol + Prephenate + Acceptor <=> 2-Polyprenyl-6-hydroxyphenol + Phenylpyruvate + CO2 + Reduced acceptor (R13439, EC 1.97.1.15). Catalysed by 2-(all-trans-polyprenyl)phenol 6-hydroxylase (prephenate) UbiU: BAA13334_II01638; 2-(all-trans-polyprenyl)phenol 6-hydroxylase (prephenate) UbiV: BAA13334_II01639.
5. 2-Polyprenyl-6-hydroxyphenol <=> 2-Polyprenyl-6-methoxyphenol. Reaction R08769. No gene is listed for this step.
6. 2-Polyprenyl-6-methoxyphenol <=> 2-Methoxy-6-all-trans-polyprenyl-1,4-benzoquinol. 2-Polyprenyl-6-methoxyphenol + Prephenate + Acceptor <=> 2-Methoxy-6-all-trans-polyprenyl-1,4-benzoquinol + Phenylpyruvate + CO2 + Reduced acceptor (R13440, EC 1.97.1.15). Catalysed by 2-(all-trans-polyprenyl)phenol 6-hydroxylase (prephenate) UbiU: BAA13334_II01638; 2-(all-trans-polyprenyl)phenol 6-hydroxylase (prephenate) UbiV: BAA13334_II01639.
7. 2-Methoxy-6-all-trans-polyprenyl-1,4-benzoquinol <=> 5-Methoxy-2-methyl-3-(all-trans-polyprenyl)benzene-1,4-diol. S-Adenosyl-L-methionine + 2-Methoxy-6-all-trans-polyprenyl-1,4-benzoquinol <=> S-Adenosyl-L-homocysteine + 5-Methoxy-2-methyl-3-(all-trans-polyprenyl)benzene-1,4-diol (R09737, EC 2.1.1.201). Catalysed by demethylmenaquinone methyltransferase / 2-methoxy-6-polyprenyl-1,4-benzoquinol methylase: BAA13334_II01813.

The pathway described above: Metabolic pathways - Brucella abortus A13334
KEGG pathway baa01100
